One subsystem of AGORA2 Bacteroides thetaiotaomicron dnLKV9, a genome-scale metabolic model of Bacteroides thetaiotaomicron dnLKV9, version 2.01: 26 reactions and 48 genes.

1. Alpha-Amylase, Extracellular (Strch1 -> Strch2), periplasmatic
   8 H2O + starch, structure 1 (1,6-{7[1,4-Glc], 4[1,4-Glc]}) → 8 D-glucose + starch, structure 2 (1,6-{2[1,4-Glc], [1,4-Glc]})  (periplasm)

2. Oligo-1, 6-Glucosidase (Strch2 ->Strch3), Extracellular, periplasmatic
   H2O + starch, structure 2 (1,6-{2[1,4-Glc], [1,4-Glc]}) → D-glucose + Maltose  (periplasm)

3. Alpha-Amylase, Extracellular (Glygn2 -> Glygn4), periplasmatic
   glycogen, structure 2 (glycogenin-1,6-{7[1,4-Glc], 4[1,4-Glc]}) + 8 H2O → 8 D-glucose + glycogen, structure 4 (glycogenin-1,6-{2[1,4-Glc], [1,4-Glc]})  (periplasm)

4. Oligo-1, 6-Glucosidase (Glygn4 -> Glygn5), Extracellular, periplasmatic
   glycogen, structure 4 (glycogenin-1,6-{2[1,4-Glc], [1,4-Glc]}) + H2O → D-glucose + glycogen, structure 5 (glycogenin-2[1,4-Glc])  (periplasm)

5. Glucoamylase, Extracellular (Glygn5 -> Malt), periplasmatic
   glycogen, structure 5 (glycogenin-2[1,4-Glc]) + H2O → Tyr-194 of apo-glycogenin protein (primer for glycogen synthesis) + Maltose  (periplasm)

6. Amylopectin hydrolysis, periplasmatic
   Amylopectin, 900 repeat units + 299 H2O → 300 maltotriose  (periplasm)

7. amylose hydrolysis by alpha-1,4-amylase, periplasmatic
   amylose (n=300 repeat units, alpha-1,4-glc) + 199 H2O → 100 D-glucose + 100 Maltose  (periplasm)

8. 1,4-beta-D-Glucan glucohydrolase, EC 3.2.1.21
   cellobiose + H2O → 2 D-glucose  (cytosol)
   Genes: (WP_016268940.1 or C799_RS13635 or C799_RS22500 or C799_RS22490 or C799_RS05745 or C799_RS07755 or WP_016268134.1 or WP_016266941.1 or WP_032813700.1 or C799_RS15710 or C799_RS05675 or WP_016269048.1 or WP_016269674.1 or C799_RS07145 or FE838_RS06030) or (C799_RS15780 or C799_RS00605 or C799_RS03490 or C799_RS07750 or WP_016267811.1)

9. D Glucose 1 phosphate D glucose 1 phosphate 6 phosphotransferase
   2 D-Glucose 1-phosphate + H+ ⇌ Alpha-D-Glucose 1,6-bisphosphate + D-glucose  (cytosol)
   Genes: WP_016267276.1

10. beta-glucosidase (methyl-alpha-D-glucoside), EC 3.2.1.21
   H2O + alpha-Methyl-D-glucoside ⇌ D-glucose + methanol  (cytosol)
   Genes: C799_RS05675 or C799_RS15710 or WP_016269048.1 or C799_RS07145 or WP_016269674.1 or FE838_RS06030 or WP_016268940.1 or C799_RS13635 or C799_RS22500 or C799_RS22490 or C799_RS05745 or WP_016268134.1 or C799_RS07755 or WP_032813700.1 or WP_016266941.1

11. beta-glucosidase, EC 3.2.1.21
   H2O + beta-Methylglucoside ⇌ D-glucose + methanol  (cytosol)
   Genes: WP_016269048.1 or C799_RS05675 or C799_RS15710 or FE838_RS06030 or WP_016269674.1 or C799_RS07145 or C799_RS13635 or WP_016268940.1 or C799_RS07755 or WP_016268134.1 or WP_016266941.1 or WP_032813700.1 or C799_RS22500 or C799_RS05745 or C799_RS22490

12. Sucrose:sucrose 1F-beta-D-fructosyltransferase
   2 Sucrose ⇌ 1F-beta-D-Fructosylsucrose + D-glucose  (cytosol)
   Genes: WP_016269635.1 or C799_RS02405

13. Maltodextrin glucosidase (dextrin), EC 3.2.1.20
   Dextrin + 5 H2O → 6 D-glucose  (cytosol)

14. beta-fructofuranosidase, EC 3.2.1.26
   H2O + Sucrose 6-phosphate → D-Fructose + D-Glucose 6-phosphate  (cytosol)
   Genes: C799_RS09775

15. glycogen phosphorylase
   Glycogen + phosphate → D-Glucose 1-phosphate  (cytosol)
   Genes: C799_RS20015

16. 3 phospho D glyceroyl phosphate alpha D glucose 1 phosphate 6 phosphotransferase
   3-Phospho-D-glyceroyl phosphate + D-Glucose 1-phosphate → 3-Phospho-D-glycerate + Alpha-D-Glucose 1,6-bisphosphate  (cytosol)
   Genes: C799_RS03020 or C799_RS05400

17. Maltodextrin Glucosidase (Maltotriose), EC 3.2.1.20
   H2O + maltotriose → D-glucose + Maltose  (cytosol)

18. Amylomaltase (maltotriose), EC 2.4.1.25
   Maltose + maltotriose → D-glucose + Maltotetraose  (cytosol)
   Genes: C799_RS10260

19. Amylomaltase (maltotetraose), EC 2.4.1.25
   Maltose + Maltotetraose → D-glucose + maltopentaose  (cytosol)
   Genes: C799_RS10260

20. Amylomaltase (maltopentaose), EC 2.4.1.25
   Maltose + maltopentaose → D-glucose + Maltohexaose  (cytosol)
   Genes: C799_RS10260

21. Amylomaltase (maltohexaose), EC 2.4.1.25
   Maltose + Maltohexaose → D-glucose + maltoheptaose  (cytosol)
   Genes: C799_RS10260

22. Alpha-Glucosidase, EC 3.2.1.20
   H2O + Maltose → 2 D-glucose  (cytosol)
   Genes: (WP_016269134.1 or C799_RS14245 or C799_RS01365 or C799_RS09200 or C799_RS18745 or C799_RS05750) or (C799_RS06445 or C799_RS06410 or C799_RS10670 or C799_RS07075) or (C799_RS10390 or C799_RS03500 or C799_RS00820 or WP_032814629.1 or WP_008760956.1 or WP_032813443.1)

23. maltose O-acetyltransferase, EC 2.3.1.79
   Acetyl-CoA + Maltose ⇌ Acetyl-maltose + CoA  (cytosol)
   Genes: C799_RS04480 or FE838_RS08845

24. maltose trehalose isomerase, EC 5.4.99.16
   Trehalose ⇌ Maltose  (cytosol)
   Genes: C799_RS10505 or scpA

25. pullulane hydrolysis by alpha-1,6 pullulanase and alpha-amylase, periplasmatic
   399 H2O + pullulan (n=1200 repeat units, alpha-1,4 and alph-1,6 bounds) → 400 maltotriose  (periplasm)

26. Alpha, Alpha-Trehalase, EC 3.2.1.28
   H2O + Trehalose → 2 D-glucose  (cytosol)

Subsystem: Starch and sucrose metabolism